# Cardiolipin Biosynthesis CL(18:2(9Z,12Z)/16:1(9Z)/18:2(9Z,12Z)/18:1(9Z)) (SMP0079490, PW080506)

Organism: Bos taurus
Category: Metabolite Pathway / Metabolic
Propagated by homology from SMP0029292

## Reactions and transport
1. NADH + Dihydroxyacetone phosphate + Hydrogen Ion => NAD + Glycerol 3-phosphate; catalyst: Glycerol-3-phosphate dehydrogenase [NAD(+)], cytoplasmic (GPD1)
2. Linoleoyl-CoA + Glycerol 3-phosphate => Coenzyme A + LPA(18:2(9Z,12Z)/0:0); catalyst: Dihydroxyacetone phosphate acyltransferase (GNPAT)
3. LPA(18:2(9Z,12Z)/0:0) + Palmitoleyl-CoA => Coenzyme A + PA(18:2(9Z,12Z)/16:1(9Z)); catalyst: 1-acyl-sn-glycerol-3-phosphate acyltransferase delta (AGPAT4)
4. Transport: PA(18:2(9Z,12Z)/16:1(9Z)) [Mitochondrial Outer Membrane] => PA(18:2(9Z,12Z)/16:1(9Z)) [Mitochondrial Inner Membrane]
5. Cytidine triphosphate + PA(18:2(9Z,12Z)/16:1(9Z)) => CDP-DG(18:2(9Z,12Z)/16:1(9Z)) + Pyrophosphate; catalyst: Phosphatidate cytidylyltransferase 2 (CDS2); EC 2.7.7.41
6. CDP-DG(18:2(9Z,12Z)/16:1(9Z)) + Glycerol 3-phosphate => Cytidine monophosphate + PGP(18:2(9Z,12Z)/16:1(9Z)); catalyst: CDP-diacylglycerol--glycerol-3-phosphate 3-phosphatidyltransferase, mitochondrial (PGS1); EC 2.7.8.5
7. Water + PGP(18:2(9Z,12Z)/16:1(9Z)) => PG(18:2(9Z,12Z)/16:1(9Z)) + Phosphate; catalyst: Protein tyrosine phosphatase, mitochondrial 1 (PTPMT1)
8. CDP-DG(18:2(9Z,12Z)/18:1(9Z)) + PG(18:2(9Z,12Z)/16:1(9Z)) => Cytidine monophosphate + CL(18:2(9Z,12Z)/16:1(9Z)/18:2(9Z,12Z)/18:1(9Z)); catalyst: CRLS1 protein (CRLS1)

## Linked pathways
Glycolysis via Dihydroxyacetone phosphate

## Proteins
Glycerol-3-phosphate dehydrogenase [NAD(+)], cytoplasmic (GPD1, Q5EA88); Phosphatidate cytidylyltransferase 2 (CDS2, A0JNC1); Dihydroxyacetone phosphate acyltransferase (GNPAT, A4IF87); CDP-diacylglycerol--glycerol-3-phosphate 3-phosphatidyltransferase, mitochondrial (PGS1, Q2KJ28); CRLS1 protein (CRLS1, A5PJS7); Protein tyrosine phosphatase, mitochondrial 1 (PTPMT1, Q2NKZ7); 1-acyl-sn-glycerol-3-phosphate acyltransferase delta (AGPAT4, Q5E9R2)

## Metabolites
CDP-DG(18:2(9Z,12Z)/16:1(9Z)); CDP-DG(18:2(9Z,12Z)/18:1(9Z)); CL(18:2(9Z,12Z)/16:1(9Z)/18:2(9Z,12Z)/18:1(9Z)); Coenzyme A; Cytidine monophosphate; Cytidine triphosphate; Dihydroxyacetone phosphate; Glycerol 3-phosphate; Hydrogen Ion; LPA(18:2(9Z,12Z)/0:0); Linoleoyl-CoA; NAD; NADH; PA(18:2(9Z,12Z)/16:1(9Z)); PG(18:2(9Z,12Z)/16:1(9Z)); PGP(18:2(9Z,12Z)/16:1(9Z)); Palmitoleyl-CoA; Phosphate; Pyrophosphate; Water

## Description
Cardiolipin (CL) is an important component of the inner mitochondrial membrane where it constitutes about 20% of the total lipid composition. It is essential for the optimal function of numerous enzymes that are involved in mitochondrial energy metabolism. (Wikipedia) Cardiolipin biosynthesis occurs mainly in the mitochondria, but there also exists an alternative synthesis route for CDP-diacylglycerol that takes place in the endoplasmic reticulum. This second route may supplement this pathway. All membrane-localized enzymes are coloured dark green in the image. First, dihydroxyacetone phosphate (or glycerone phosphate) from glycolysis is used by the cytosolic enzyme glycerol-3-phosphate dehydrogenase [NAD(+)] to synthesize sn-glycerol 3-phosphate. Second, the mitochondrial outer membrane enzyme glycerol-3-phosphate acyltransferase esterifies an acyl-group to the sn-1 position of sn-glycerol 3-phosphate to form 1-acyl-sn-glycerol 3-phosphate (lysophosphatidic acid or LPA). Third, the enzyme 1-acyl-sn-glycerol-3-phosphate acyltransferase converts LPA into phosphatidic acid (PA or 1,2-diacyl-sn-glycerol 3-phosphate) by esterifying an acyl-group to the sn-2 position of the glycerol backbone. PA is then transferred to the inner mitochondrial membrane to continue cardiolipin synthesis. Fourth, magnesium-dependent phosphatidate cytidylyltransferase catalyzes the conversion of PA into CDP-diacylglycerol. Fifth, CDP-diacylglycerol--glycerol-3-phosphate 3-phosphatidyltransferase synthesizes phosphatidylglycerophosphate (PGP). Sixth, phosphatidylglycerophosphatase and protein-tyrosine phosphatase dephosphorylates PGP to form phosphatidylglycerol (PG). Last, cardiolipin synthase catalyzes the synthesis of cardiolipin by transferring a phosphatidyl group from a second CDP-diacylglycerol to PG. It requires a divalent metal cation cofactor.

## References
PMID 22409430, PMID 16305752, PMID 19393038